Purine catabolism in Desulfovibrio sp. 3_1_syn3
Subsystem of AGORA 1.03 Desulfovibrio sp. 3_1_syn3, a genome-scale metabolic model of Desulfovibrio sp. 3_1_syn3. It holds 12 reactions and 6 genes.

- 5-amino-1-(5-phospho-D-ribosyl)imidazole-4-carboxylate + H+ => 5-amino-1-(5-phospho-D-ribosyl)imidazole + CO2 in the cytosol. 5aizc decarboxylase, encoded by 457398.5.peg.764.
- 5-Hydroxy-2-oxo-4-ureido-2,5-dihydro-1H-imidazole-5-carboxylate + H+ => (R)-Allantoin + CO2 in the cytosol. R06605 (unclear reaction, KEGG), no gene assigned.
- 5-Hydroxy-2-oxo-4-ureido-2,5-dihydro-1H-imidazole-5-carboxylate + H+ => Allantoin + CO2 in the cytosol. 2-oxo-4-hydroxy-4-carboxy-5-ureidoimidazoline decarboxylase, no gene assigned.
- 5-Hydroxyisourate + H2O <=> Allantoin + CO2 in the cytosol. RE3352C, no gene assigned.
- H2O + IMP => Inosine + phosphate in the cytosol. 5-Nucleotidase (IMP) (EC 3.1.3.5, 3.1.3.99), encoded by 457398.5.peg.1434.
- Inosine + phosphate <=> Hypoxanthine + alpha-D-Ribose 1-phosphate in the cytosol. Purine-Nucleoside Phosphorylase (Inosine) (EC 2.4.2.1, 2.4.2.15), encoded by 457398.5.peg.1153.
- Deoxyinosine + phosphate <=> 2-Deoxy-D-ribose 1-phosphate + Hypoxanthine in the cytosol. Purine-Nucleoside Phosphorylase (Deoxyinosine) (EC 2.4.2.1, 2.4.2.4), encoded by 457398.5.peg.1153.
- 2-deoxyadenosine + phosphate <=> 2-Deoxy-D-ribose 1-phosphate + Adenine in the cytosol. Purine-Nucleoside Phosphorylase (Deoxyadenosine) (EC 2.4.2.1), encoded by 457398.5.peg.1153.
- Deoxyguanosine + phosphate <=> 2-Deoxy-D-ribose 1-phosphate + Guanine in the cytosol. Purine-Nucleoside Phosphorylase (Deoxyguanosine) (EC 2.4.2.1, 2.4.2.4), encoded by 457398.5.peg.1153.
- Guanosine + phosphate <=> Guanine + alpha-D-Ribose 1-phosphate in the cytosol. Purine-Nucleoside Phosphorylase (Guanosine) (EC 2.4.2.1, 2.4.2.15), encoded by 457398.5.peg.1153.
- Diphosphate + Xanthosine 5-phosphate <=> 5-Phospho-alpha-D-ribose 1-diphosphate + Xanthine in the cytosol. Xanthine phosphoribosyltransferase, reversible, encoded by 457398.5.peg.1482.
- H2O + NAD+ + Xanthine => H+ + NADH + Urate in the cytosol. Xanthine:NAD+ Oxidoreductase, encoded by (457398.5.peg.1104 and 457398.5.peg.3129) or 457398.5.peg.3129.